# Cardiolipin Biosynthesis CL(a-13:0/i-14:0/i-13:0/a-13:0)[rac] (PW524119)

Organism: Mus musculus
Category: Metabolic
Propagated by homology from PW398184

## Summary
Cardiolipin (CL) is an important component of the inner mitochondrial membrane where it constitutes about 20% of the total lipid composition. It is essential for the optimal function of numerous enzymes that are involved in mitochondrial energy metabolism (Wikipedia). Cardiolipin biosynthesis occurs mainly in the mitochondria, but there also exists an alternative synthesis route for CDP-diacylglycerol that takes place in the endoplasmic reticulum. This second route may supplement this pathway. All membrane-localized enzymes are coloured dark green in the image. First, dihydroxyacetone phosphate (or glycerone phosphate) from glycolysis is used by the cytosolic enzyme glycerol-3-phosphate dehydrogenase [NAD(+)] to synthesize sn-glycerol 3-phosphate. Second, the mitochondrial outer membrane enzyme glycerol-3-phosphate acyltransferase esterifies an acyl-group to the sn-1 position of sn-glycerol 3-phosphate to form 1-acyl-sn-glycerol 3-phosphate (lysophosphatidic acid or LPA). Third, the enzyme 1-acyl-sn-glycerol-3-phosphate acyltransferase converts LPA into phosphatidic acid (PA or 1,2-diacyl-sn-glycerol 3-phosphate) by esterifying an acyl-group to the sn-2 position of the glycerol backbone. PA is then transferred to the inner mitochondrial membrane to continue cardiolipin synthesis. Fourth, magnesium-dependent phosphatidate cytidylyltransferase catalyzes the conversion of PA into CDP-diacylglycerol. Fifth, CDP-diacylglycerol--glycerol-3-phosphate 3-phosphatidyltransferase synthesizes phosphatidylglycerophosphate (PGP). Sixth, phosphatidylglycerophosphatase and protein-tyrosine phosphatase dephosphorylates PGP to form phosphatidylglycerol (PG). Last, cardiolipin synthase catalyzes the synthesis of cardiolipin by transferring a phosphatidyl group from a second CDP-diacylglycerol to PG. It requires a divalent metal cation cofactor.

## Reactions among these elements
1. Dihydroxyacetone phosphate + NADH => Glycerol 3-phosphate + NAD; catalysed by Glycerol-3-phosphate dehydrogenase [NAD(+)], cytoplasmic (Gpd1)
2. Anteisotridecanoyl-CoA + Glycerol 3-phosphate => Coenzyme A + LysoPA(a-13:0/0:0); catalysed by Glycerol-3-phosphate acyltransferase
3. LysoPA(a-13:0/0:0) + Isotetradecanoyl-CoA => PA(a-13:0/i-14:0) + Coenzyme A; catalysed by 1-Acyl-sn-glycerol-3-phosphate acyltransferase epsilon
4. Cytidine triphosphate + PA(a-13:0/i-14:0) => Pyrophosphate + CDP-DG(a-13:0/i-14:0); catalysed by Phosphatidate cytidylyltransferase 2
5. CDP-DG(a-13:0/i-14:0) + Glycerol 3-phosphate => PGP(a-13:0/i-14:0) + Cytidine monophosphate; catalysed by CDP-diacylglycerol--glycerol-3-phosphate 3-phosphatidyltransferase, mitochondrial

## Proteins
Glycerol-3-phosphate dehydrogenase [NAD(+)], cytoplasmic (Gpd1, P13707); Glycerol-3-phosphate dehydrogenase [NAD(+)], cytoplasmic (Gpd1, Q5DTS5); 1-Acyl-sn-glycerol-3-phosphate acyltransferase epsilon (Agpat5, Q9D1E8); 1-acyl-sn-glycerol-3-phosphate acyltransferase epsilon (Agpat5, Q8CGN6); Phosphatidate cytidylyltransferase 2 (Cds2, Q99L43); Phosphatidate cytidylyltransferase 2 (Cds2, Q6NSU1); CDP-diacylglycerol--glycerol-3-phosphate 3-phosphatidyltransferase, mitochondrial (Pgs1, Q8BHF7); CDP-diacylglycerol--glycerol-3-phosphate 3-phosphatidyltransferase, mitochondrial (Pgs1, Q8R4R7); Phosphatidylglycerophosphatase and protein-tyrosine phosphatase 1 (Ptpmt1, Q66GT5); Phosphatidylglycerophosphatase and protein-tyrosine phosphatase 1 (Ptpmt1, Q9D622); Glycerol-3-phosphate acyltransferase; Cardiolipin synthase

## Genes in the diagram
Gpam, Crls1

## Metabolites
Anteisotridecanoyl-CoA; CDP-DG(a-13:0/i-14:0); CDP-DG(i-13:0/a-13:0); Coenzyme A; Cytidine monophosphate; Cytidine triphosphate; Dihydroxyacetone phosphate; Glycerol 3-phosphate; Hydrogen Ion; Isotetradecanoyl-CoA; LysoPA(a-13:0/0:0); NAD; NADH; PA(a-13:0/i-14:0); PG(16:0/16:0); PGP(a-13:0/i-14:0); Phosphate; Pyrophosphate; Water